# Cardiolipin Biosynthesis CL(14:1(9Z)/15:1(11Z)/15:1(9Z)/26:1(9Z)) (PW010851)

Organism: Saccharomyces cerevisiae S288C
Source: YMDB

## Proteins
Probable 1-acyl-sn-glycerol-3-phosphate acyltransferase (SLC1, YDL052C, P33333); Glycerol-3-phosphate O-acyltransferase 1 (GPT1, YBL011W, P32784); Glycerol-3-phosphate O-acyltransferase 2 (GPT2, YKR067W, P36148); Lysophospholipid acyltransferase (ALE1, YOR175C, Q08548); CDP-diacylglycerol--glycerol-3-phosphate 3-phosphatidyltransferase (PGS1, YCL004W, P25578); Phosphatidate cytidylyltransferase (CDS1, YBR029C, P38221); Cardiolipin synthase (CRD1, YDL142C, Q07560); Lipase 5 (TGL5, YOR081C, Q12043); Lipase 4 (TGL4, YKR089C, P36165); Phosphatidylglycerophosphatase GEP4, mitochondrial (GEP4, YHR100C, P38812); Taz1p (N1NWI7); Cld1p (N1P9W4); Mitochondrial distribution and morphology protein 35 (MDM35, YKL053C-A, O60200); Mitochondrial distribution and morphology protein 10 (MDM10, YAL010C, P18409); Maintenance of mitochondrial morphology protein 1 (MMM1, YLL006W, P41800); Mitochondrial distribution and morphology protein 34 (MDM34, YGL219C, P53083); Phosphatidate cytidylyltransferase, mitochondrial (TAM41, YGR046W, P53230); Protein UPS1, mitochondrial (UPS1, YLR193C, Q05776); Lysophosphatidic acid:oleoyl-CoA acyltransferase 1 (LOA1, YPR139C, Q06508); Mitochondrial distribution and morphology protein 12 (MDM12, YOL009C, Q92328)

## Metabolites
Coenzyme A; Glycerol 3-phosphate; Pyrophosphate; LPA(16:0/0:0); Cytidine triphosphate; Palmityl-CoA; Dihydroxyacetone phosphate; Cytidine monophosphate; NADPH; NADP; hexadec-2-enoyl-CoA; palmitoyl-CoA; hydron; water; phosphate; PA(16:0/16:1(9Z)); CL(14:1(9Z)/15:1(11Z)/15:1(9Z)/26:1(9Z)); 1-MLCL(0:0/16:0/16:0/16:0); 2-MLCL(16:0/16:0/16:0/0:0); CDP-DG(14:1(9Z)/15:1(11Z)); CDP-DG(15:1(9Z)/26:1(9Z)); PA(14:1(9Z)/15:1(11Z)); PGP(16:0/16:0); PG(16:0/16:0); Glycerone phosphate

## Reactions of these enzymes among the pathway's metabolites
1. PA(14:1(9Z)/15:1(11Z)) + Hydrogen Ion + Cytidine triphosphate => Pyrophosphate + CDP-DG(14:1(9Z)/15:1(11Z)); enzyme: Phosphatidate cytidylyltransferase (CDS1), Phosphatidate cytidylyltransferase, mitochondrial (TAM41)
2. CDP-DG(14:1(9Z)/15:1(11Z)) + Glycerol 3-phosphate => PGP(16:0/16:0) + Hydrogen Ion + Cytidine monophosphate; enzyme: CDP-diacylglycerol--glycerol-3-phosphate 3-phosphatidyltransferase (PGS1)
3. PGP(16:0/16:0) + water => phosphate + PG(16:0/16:0); enzyme: Phosphatidylglycerophosphatase GEP4, mitochondrial (GEP4)
4. PG(16:0/16:0) + CDP-DG(15:1(9Z)/26:1(9Z)) => Cytidine monophosphate + Hydrogen Ion + CL(14:1(9Z)/15:1(11Z)/15:1(9Z)/26:1(9Z)); enzyme: Cardiolipin synthase (CRD1)
5. CL(14:1(9Z)/15:1(11Z)/15:1(9Z)/26:1(9Z)) => 1-MLCL(0:0/16:0/16:0/16:0); enzyme: Cld1p (N1P9W4)
6. 2-MLCL(16:0/16:0/16:0/0:0) => CL(14:1(9Z)/15:1(11Z)/15:1(9Z)/26:1(9Z)); enzyme: Taz1p (N1NWI7)